One subsystem of Path2Models BMID000000141707, a genome-scale metabolic model of Psychrobacter arcticus (strain DSM 17307 / 273-4): 14 reactions and 17 genes.
The model assigns no subsystems; reactions are grouped by the KEGG pathway of their KEGG reaction, so a group may be only a fragment of its pathway. Arrows are two-way because the pipeline did not curate directions.

1. L-ornithine carboxy-lyase (putrescine-forming), EC 4.1.1.17
   H(+) + L-ornithinium(1+) <-> putrescine + CO(2)  (intracellular)
   Genes: Psyc_0029 or MetaCyc_GI3A_29_MONOMER

2. Isocitrate:NADP+ oxidoreductase (decarboxylating), EC 1.1.1.42
   CO(2) + 2-oxoglutarate + NADPH <-> NADP(+) + isocitrate(3-)  (intracellular)
   Genes: Psyc_0287

3. glutathione:NADP+ oxidoreductase, EC 1.6.4.2, 1.8.1.7
   H(+) + glutathione disulfide(2-) + NADPH <-> NADP(+) + 2 glutathione  (intracellular)
   Genes: Psyc_1693 or MetaCyc_GI3A_1736_MONOMER

4. gamma-L-glutamyl-L-cysteine:glycine ligase (ADP-forming), EC 6.3.2.3
   H(+) + glutathione + ADP + phosphate <-> glycine + ATP + L-gamma-glutamyl-L-cysteinate(1-)  (intracellular)
   Genes: Psyc_1752 or MetaCyc_GI3A_1795_MONOMER

5. L-glutamate:L-cysteine gamma-ligase (ADP-forming), EC 6.3.2.2
   H(+) + L-gamma-glutamyl-L-cysteinate(1-) + ADP + phosphate <-> ATP + L-cysteine zwitterion + L-glutamate  (intracellular)
   Genes: Psyc_0035 or MetaCyc_GI3A_35_MONOMER

6. L-cysteinylglycine dipeptidase, EC 3.4.11.1, 3.4.11.2, 3.4.11.23, 3.4.13.-, 3.4.13.18, 3.4.13.3
   H2O + L-cysteinylglycine <-> glycine + L-cysteine zwitterion  (intracellular)
   Genes: Psyc_0909 or Psyc_0043 or MetaCyc_GI3A_938_MONOMER

7. R04951, EC 3.4.11.1, 3.4.11.2, 3.4.11.23, 3.4.13.-
   H2O + R-S-Cysteinylglycine <-> S-alkyl-L-cysteine + glycine  (intracellular)
   Genes: Psyc_0909 or Psyc_0043

8. (5-Glutamyl)-peptide:amino-acid 5-glutamyltransferase, EC 2.3.2.2
   H2O + R-S-Glutathione <-> H(+) + R-S-Cysteinylglycine + L-glutamate  (intracellular)
   Genes: Psyc_1176

9. glutathione gamma-glutamylaminopeptidase, EC 2.3.2.2, 3.4.11.4, 3.4.19.13
   H2O + glutathione <-> L-cysteinylglycine + L-glutamate  (intracellular)
   Genes: Psyc_1176

10. glutathione:L-amino-acid 5-glutamyltransferase, EC 2.3.2.2
   H(+) + an L-amino acid + glutathione <-> 5-L-glutamyl amino acid + L-cysteinylglycine  (intracellular)
   Genes: Psyc_1176 or MetaCyc_GI3A_1208_MONOMER

11. (5-L-Glutamyl)-L-amino-acid 5-glutamyltransferase (cyclizing), EC 2.3.2.4
   H(+) + an L-amino acid + 5-oxo-L-prolinate <-> 5-L-glutamyl amino acid  (intracellular)

12. 5-oxo-L-proline amidohydrolase (ATP-hydrolysing), EC 3.5.2.9
   2 H2O + ATP + 5-oxo-L-prolinate <-> H(+) + ADP + L-glutamate + phosphate  (intracellular)

13. RX:glutathione R-transferase, EC 2.5.1.18
   hexyl group + R-S-Glutathione <-> glutathione + RX  (intracellular)
   Genes: Psyc_0418 or Psyc_1542

14. 6-phospho-D-gluconate:NADP+ 2-oxidoreductase, EC 1.1.1.43
   H(+) + 6-phospho-2-dehydro-D-gluconate(3-) + NADPH <-> 6-phosphonatooxy-D-gluconate + NADP(+)  (intracellular)
   Genes: MetaCyc_GI3A_380_MONOMER

Subsystem: Glutathione metabolism